fatty acid elongation -- saturated in Arabidopsis thaliana
Subsystem of Arabidopsis_thaliana_SEED_model (jordandowell/MetabolicConstraintCobra), a genome-scale metabolic model of Arabidopsis thaliana. It holds 6 reactions and 3 genes.
The model file names no subsystems; reactions are grouped by the subsystem or pathway that their identifiers have in BiGG, VMH, KEGG or MetaCyc, so a group may be only a fragment of its pathway.

1. beta hydroxybutyryl acyl carrier protein dehydrase d0, EC 4.2.1.58
   Beta-3-hydroxybutyryl-ACPs → H2O + Crotonyl-ACPs  (stroma_0)
   Genes: AT2G22230 or AT5G10160

2. (3R)-3-hydroxyoctanoyl-[acyl-carrier protein] hydro-lyase (oct-2-enoyl-[acyl-carrier protein]-forming), EC 4.2.1.59
   3-Hydroxy-octanoyl-ACPs ⇌ H2O + (2E)-Octenoyl-[acp]  (stroma_0)
   Genes: AT2G22230 or AT5G10160

3. 3-oxo-cis-vaccenoyl-[acyl-carrier protein] reductase, EC 1.1.1.100
   NADP + (R)-3-hydroxy-cis-vacc-11-enoyl-[acp] ⇌ NADPH + H+ + 3-oxo-cis-vaccenoyl-ACPs  (stroma_0)
   Genes: AT1G24360

4. 3-hydroxy-cis-vaccenoyl-[acyl-carrier protein] dehydratase, EC 4.2.1.61
   (R)-3-hydroxy-cis-vacc-11-enoyl-[acp] → H2O + a ( 2-trans-11-cis)-octadeca-2,11-dienoyl-[acyl-carrier protein]  (stroma_0)
   Genes: AT2G22230 or AT5G10160

5. 3-oxo-stearoyl-[acyl-carrier protein] reductase, EC 1.1.1.100
   NADP + O-(S-3R-hydroxyoctadecanoylpantetheine-4'-phosphoryl)-L-serine residue ⇌ NADPH + H+ + 3-Oxostearoyl-[acp]  (stroma_0)
   Genes: AT1G24360

6. 3-hydroxystearoyl-[acyl-carrier protein] dehydratase, EC 4.2.1.59
   O-(S-3R-hydroxyoctadecanoylpantetheine-4'-phosphoryl)-L-serine residue ⇌ H2O + (2E)-Octadecenoyl-[acp]  (stroma_0)
   Genes: AT2G22230 or AT5G10160

Genes: AT2G22230, AT5G10160, AT1G24360